# Cardiolipin Biosynthesis CL(10:0/16:1(11Z)/22:0/22:1(11Z)) (PW005452)

Organism: Saccharomyces cerevisiae S288C
Source: YMDB

## Reactions of these enzymes among the pathway's metabolites
1. CDP-DG(16:0/16:0) + Glycerol 3-phosphate => PGP(16:0/16:0) + hydron + Cytidine monophosphate; enzyme: CDP-diacylglycerol--glycerol-3-phosphate 3-phosphatidyltransferase (PGS1)
2. PGP(16:0/16:0) + water => phosphate + PG(16:0/16:0); enzyme: Phosphatidylglycerophosphatase GEP4, mitochondrial (GEP4)
3. PG(16:0/16:0) + CDP-DG(16:0/16:0) => Cytidine monophosphate + Hydrogen Ion + CL(10:0/16:1(11Z)/22:0/22:1(11Z)); enzyme: Cardiolipin synthase (CRD1)
4. CL(10:0/16:1(11Z)/22:0/22:1(11Z)) => 1-MLCL(0:0/16:0/16:0/16:0); enzyme: Cld1p (N1P9W4)
5. PA(10:0/16:1(11Z)) + Hydrogen Ion + Cytidine triphosphate => Pyrophosphate + CDP-DG(10:0/16:1(11Z)); enzyme: Phosphatidate cytidylyltransferase (CDS1), Phosphatidate cytidylyltransferase, mitochondrial (TAM41)
6. CDP-DG(10:0/16:1(11Z)) + Glycerol 3-phosphate => PGP(16:0/16:0) + Hydrogen Ion + Cytidine monophosphate; enzyme: CDP-diacylglycerol--glycerol-3-phosphate 3-phosphatidyltransferase (PGS1)
7. 2-MLCL(16:0/16:0/16:0/0:0) => CL(10:0/16:1(11Z)/22:0/22:1(11Z)); enzyme: Taz1p (N1NWI7)

## Proteins
Probable 1-acyl-sn-glycerol-3-phosphate acyltransferase (SLC1, YDL052C, P33333); Glycerol-3-phosphate O-acyltransferase 1 (GPT1, YBL011W, P32784); Glycerol-3-phosphate O-acyltransferase 2 (GPT2, YKR067W, P36148); Lysophospholipid acyltransferase (ALE1, YOR175C, Q08548); CDP-diacylglycerol--glycerol-3-phosphate 3-phosphatidyltransferase (PGS1, YCL004W, P25578); Phosphatidate cytidylyltransferase (CDS1, YBR029C, P38221); Cardiolipin synthase (CRD1, YDL142C, Q07560); Lipase 5 (TGL5, YOR081C, Q12043); Lipase 4 (TGL4, YKR089C, P36165); Phosphatidylglycerophosphatase GEP4, mitochondrial (GEP4, YHR100C, P38812); Taz1p (N1NWI7); Cld1p (N1P9W4); Mitochondrial distribution and morphology protein 35 (MDM35, YKL053C-A, O60200); Mitochondrial distribution and morphology protein 10 (MDM10, YAL010C, P18409); Maintenance of mitochondrial morphology protein 1 (MMM1, YLL006W, P41800); Mitochondrial distribution and morphology protein 34 (MDM34, YGL219C, P53083); Phosphatidate cytidylyltransferase, mitochondrial (TAM41, YGR046W, P53230); Protein UPS1, mitochondrial (UPS1, YLR193C, Q05776); Lysophosphatidic acid:oleoyl-CoA acyltransferase 1 (LOA1, YPR139C, Q06508); Mitochondrial distribution and morphology protein 12 (MDM12, YOL009C, Q92328)

## Metabolites
Coenzyme A; Glycerol 3-phosphate; Pyrophosphate; LPA(16:0/0:0); Cytidine triphosphate; Palmityl-CoA; Dihydroxyacetone phosphate; Cytidine monophosphate; NADPH; NADP; hexadec-2-enoyl-CoA; palmitoyl-CoA; hydron; water; phosphate; PA(16:0/16:1(9Z)); CL(10:0/16:1(11Z)/22:0/22:1(11Z)); 1-MLCL(0:0/16:0/16:0/16:0); 2-MLCL(16:0/16:0/16:0/0:0); CDP-DG(10:0/16:1(11Z)); CDP-DG(16:0/16:0); PA(10:0/16:1(11Z)); PGP(16:0/16:0); PG(16:0/16:0); Glycerone phosphate